Diaphorobacter-nitroreducens (paromita98/RECONSTRUCTION-OF-GENOME-SCALE-METABOLIC-MODEL): aromatic biogenic amine degradation (bacteria)
Organism: Diaphorobacter nitroreducens
25 reactions and 10 genes.

1. 2,5-dioxopentanoate:NADP+ 5-oxidoreductase, EC 1.2.1.26
   H2O + NADP + 2,5-Dioxopentanoate <=> 2 H+ + 2-Oxoglutarate + NADPH  (cytosol)
   Genes: NZ_CP016278_1_1146172_1147626 or NZ_CP016278_1_1242320_1243795 or NZ_CP016278_1_2094797_2096215 or NZ_CP016278_1_2209637_2208204 or NZ_CP016278_1_225541_226953 or NZ_CP016278_1_470305_468872 or NZ_CP016278_1_747386_745956

2. Acetaldehyde:NAD+ oxidoreductase, EC 1.2.1.5
   H2O + NAD + Acetaldehyde => 2 H+ + NADH + Acetate  (cytosol)
   Genes: NZ_CP016278_1_1146172_1147626 or NZ_CP016278_1_1242269_1243768 or NZ_CP016278_1_2094797_2096215 or NZ_CP016278_1_2209637_2208204 or NZ_CP016278_1_225541_226953 or NZ_CP016278_1_747386_745956

3. 3-aminopropanal:NAD+ oxidoreductase, EC 1.2.1.5
   2 H+ + NADH + beta-Alanine <=> H2O + NAD + 3-Aminopropanal  (cytosol)
   Genes: NZ_CP016278_1_1146172_1147626 or NZ_CP016278_1_1242269_1243768 or NZ_CP016278_1_2094797_2096215 or NZ_CP016278_1_2209637_2208204 or NZ_CP016278_1_225541_226953 or NZ_CP016278_1_747398_745956

4. D-Glyceraldehyde:NAD+ oxidoreductase, EC 1.2.1.3, 1.1.1.70
   H2O + NAD + D-Glyceraldehyde => 2 H+ + NADH + Glycerate  (cytosol)
   Genes: NZ_CP016278_1_1146172_1147626 or NZ_CP016278_1_1242320_1243795 or NZ_CP016278_1_2094797_2096215 or NZ_CP016278_1_2209637_2208204 or NZ_CP016278_1_225541_226953 or NZ_CP016278_1_747398_745956

5. 4-Aminobutyraldehyde:NAD+ oxidoreductase, EC 1.2.1.3, 1.1.1.70
   H2O + NADP + 4-Aminobutanal => 2 H+ + NADPH + GABA  (cytosol)
   Genes: NZ_CP016278_1_1146172_1147626 or NZ_CP016278_1_1242320_1243795 or NZ_CP016278_1_2094797_2096215 or NZ_CP016278_1_2209637_2208204 or NZ_CP016278_1_225541_226953 or NZ_CP016278_1_747398_745956

6. Tryptamine:oxygen oxidoreductase(deaminating)(flavin-containing), EC 1.4.3.22
   H2O + O2 + Tryptamine => H2O2 + NH3 + Indoleacetaldehyde  (cytosol)

7. Indole-3-acetaldehyde:NAD+ oxidoreductase, EC 1.2.1.3, 1.1.1.70
   H2O + NAD + Indoleacetaldehyde <=> 2 H+ + NADH + Indoleacetate  (cytosol)
   Genes: NZ_CP016278_1_1146172_1147626 or NZ_CP016278_1_1242320_1243795 or NZ_CP016278_1_2094797_2096215 or NZ_CP016278_1_2209637_2208204 or NZ_CP016278_1_225541_226953 or NZ_CP016278_1_747398_745956

8. 4-aminobutanal:NAD+ 1-oxidoreductase, EC 1.2.1.3, 1.1.1.70
   H2O + NAD + 4-Aminobutanal => 2 H+ + NADH + GABA  (cytosol)
   Genes: NZ_CP016278_1_1146172_1147626 or NZ_CP016278_1_1242320_1243795 or NZ_CP016278_1_2094797_2096215 or NZ_CP016278_1_2209637_2208204 or NZ_CP016278_1_225541_226953 or NZ_CP016278_1_747398_745956

9. 4-Hydroxyphenylacetaldehyde:NAD+ oxidoreductase, EC 1.2.1.5
   H2O + NAD + 4-Hydroxyphenylacetaldehyde <=> 2 H+ + NADH + 4-Hydroxyphenylacetate  (cytosol)
   Genes: NZ_CP016278_1_1146172_1147626 or NZ_CP016278_1_1242269_1243768 or NZ_CP016278_1_2094797_2096215 or NZ_CP016278_1_470305_468872

10. 2-Propyn-1-al:NAD+ oxidoreductase, EC 1.2.1.3, 1.1.1.70
   H2O + NAD + 2-Propyn-1-al <=> 2 H+ + NADH + Propynoate  (cytosol)
   Genes: NZ_CP016278_1_1146172_1147626 or NZ_CP016278_1_1242320_1243795 or NZ_CP016278_1_2094797_2096215 or NZ_CP016278_1_2209637_2208204 or NZ_CP016278_1_225541_226953 or NZ_CP016278_1_747398_745956

11. D-Glucuronolactone:NAD+ oxidoreductase, EC 1.2.1.3, 1.1.1.70
   2 H2O + NAD + Glucurone => 3 H+ + NADH + D-Glucarate  (cytosol)
   Genes: NZ_CP016278_1_1146172_1147626 or NZ_CP016278_1_1242320_1243795 or NZ_CP016278_1_2094797_2096215 or NZ_CP016278_1_2209637_2208204 or NZ_CP016278_1_225541_226953 or NZ_CP016278_1_747398_745956

12. 4-Trimethylammoniobutanal:NAD+ 1-oxidoreductase, EC 1.2.1.47
   H2O + NAD + 4-Trimethylammoniobutanal <=> 2 H+ + NADH + gamma-butyrobetaine  (cytosol)
   Genes: NZ_CP016278_1_1146172_1147626 or NZ_CP016278_1_1242320_1243795 or NZ_CP016278_1_2094770_2096209 or NZ_CP016278_1_2209637_2208204 or NZ_CP016278_1_225541_226953 or NZ_CP016278_1_747386_745956

13. 3,4-Dihydroxyphenylacetaldehyde:NAD+ oxidoreductase, EC 1.2.1.5
   H2O + NAD + Protocatechuatealdehyde <=> 2 H+ + NADH + Homoprotocatechuate  (cytosol)
   Genes: NZ_CP016278_1_1146172_1147626 or NZ_CP016278_1_1242269_1243768 or NZ_CP016278_1_2094797_2096215 or NZ_CP016278_1_2209637_2208204 or NZ_CP016278_1_225541_226953 or NZ_CP016278_1_470305_468872 or NZ_CP016278_1_747398_745956

14. (S)-Methylmalonate semialdehyde:NAD+ oxidoreductase, EC 1.2.1.3, 1.1.1.70
   H2O + NAD + 3-Oxo-2-methylpropanoate <=> 2 H+ + NADH + Methylmalonate  (cytosol)
   Genes: NZ_CP016278_1_1146172_1147626 or NZ_CP016278_1_1242320_1243795 or NZ_CP016278_1_2094797_2096215 or NZ_CP016278_1_2209637_2208204 or NZ_CP016278_1_225541_226953 or NZ_CP016278_1_747398_745956

15. Imidazole acetaldehyde:NAD+ oxidoreductase, EC 1.2.1.3, 1.1.1.70
   H2O + NAD + Imidazole acetaldehyde <=> 2 H+ + NADH + 4-Imidazoleacetate  (cytosol)
   Genes: NZ_CP016278_1_1146172_1147626 or NZ_CP016278_1_1242320_1243795 or NZ_CP016278_1_2094797_2096215 or NZ_CP016278_1_2209637_2208204 or NZ_CP016278_1_225541_226953 or NZ_CP016278_1_747398_745956

16. 3alpha,7alpha-Dihydroxy-5beta-cholestan-26-al:NAD+ oxidoreductase, EC 1.2.1.3, 1.1.1.70
   H2O + NAD + 3alpha,7alpha-Dihydroxy-5beta-cholestan-26-al <=> 2 H+ + NADH + 3alpha,7alpha-Dihydroxy-5beta-cholestanate  (cytosol)
   Genes: NZ_CP016278_1_1146172_1147626 or NZ_CP016278_1_1242320_1243795 or NZ_CP016278_1_2094797_2096215 or NZ_CP016278_1_2209637_2208204 or NZ_CP016278_1_225541_226953 or NZ_CP016278_1_747398_745956

17. 3,4-Dihydroxymandelaldehyde:NAD+ oxidoreductase, EC 1.2.1.5
   H2O + NAD + 3,4-Dihydroxymandelaldehyde <=> 2 H+ + NADH + Dihydroxymandelic acid  (cytosol)
   Genes: NZ_CP016278_1_1146172_1147626 or NZ_CP016278_1_1242269_1243768 or NZ_CP016278_1_2094797_2096215 or NZ_CP016278_1_2209637_2208204 or NZ_CP016278_1_225541_226953 or NZ_CP016278_1_747386_745956

18. 3-Methoxy-4-hydroxyphenylglycolaldehyde:NAD+ oxidoreductase, EC 1.2.1.5
   H2O + NAD + 3-Methoxy-4-hydroxyphenylglycolaldehyde <=> 2 H+ + NADH + Vanillylmandelic acid  (cytosol)
   Genes: NZ_CP016278_1_1146172_1147626 or NZ_CP016278_1_1242269_1243768 or NZ_CP016278_1_2094797_2096215 or NZ_CP016278_1_2209637_2208204 or NZ_CP016278_1_225541_226953 or NZ_CP016278_1_747386_745956

19. 5-Hydroxyindoleacetaldehyde:NAD+ oxidoreductase, EC 1.2.1.3, 1.1.1.70
   H2O + NAD + 5-Hydroxyindoleacetaldehyde <=> 2 H+ + NADH + 5-Hydroxyindoleacetate  (cytosol)
   Genes: NZ_CP016278_1_1146172_1147626 or NZ_CP016278_1_1242320_1243795 or NZ_CP016278_1_2094797_2096215 or NZ_CP016278_1_2209637_2208204 or NZ_CP016278_1_225541_226953 or NZ_CP016278_1_747398_745956

20. N4-Acetylaminobutanal:NAD+ oxidoreductase, EC 1.2.1.3, 1.1.1.70
   H2O + NAD + N4-Acetylaminobutanal <=> 2 H+ + NADH + 4-Acetamidobutanoate  (cytosol)
   Genes: NZ_CP016278_1_1146172_1147626 or NZ_CP016278_1_1242320_1243795 or NZ_CP016278_1_2094797_2096215 or NZ_CP016278_1_2209637_2208204 or NZ_CP016278_1_225541_226953 or NZ_CP016278_1_747398_745956

21. Chloroacetaldehyde:NAD+ oxidoreductase, EC 1.2.1.3, 1.1.1.70
   H2O + NAD + 2-Chloroethanal <=> 2 H+ + NADH + Chloroacetic acid  (cytosol)
   Genes: NZ_CP016278_1_1146172_1147626 or NZ_CP016278_1_1242320_1243795 or NZ_CP016278_1_2094797_2096215 or NZ_CP016278_1_2209637_2208204 or NZ_CP016278_1_225541_226953 or NZ_CP016278_1_747398_745956

22. Aldehyde:NAD+ oxidoreductase, EC 1.2.1.3, 1.1.1.70
   H2O + NAD + Perillaldehyde <=> 2 H+ + NADH + Perillic acid  (cytosol)
   Genes: NZ_CP016278_1_1146172_1147626 or NZ_CP016278_1_1242320_1243795 or NZ_CP016278_1_2094797_2096215 or NZ_CP016278_1_2209637_2208204 or NZ_CP016278_1_225541_226953 or NZ_CP016278_1_747398_745956

23. 1-octanal dehydrogenase (NAD+), EC 1.2.1.3, 1.1.1.70
   H2O + NAD + octanal <=> 2 H+ + NADH + octanoate  (cytosol)
   Genes: NZ_CP016278_1_1146172_1147626 or NZ_CP016278_1_1242320_1243795 or NZ_CP016278_1_2094797_2096215 or NZ_CP016278_1_2209637_2208204 or NZ_CP016278_1_225541_226953 or NZ_CP016278_1_747398_745956

24. fatty aldehyde dehydrogenase, EC 1.2.1.3, 1.1.1.70
   H2O + NAD + 1-Octanal <=> 2 H+ + NADH + octanoate  (cytosol)
   Genes: NZ_CP016278_1_1146172_1147626 or NZ_CP016278_1_1242320_1243795 or NZ_CP016278_1_2094797_2096215 or NZ_CP016278_1_2209637_2208204 or NZ_CP016278_1_225541_226953 or NZ_CP016278_1_747398_745956

25. 3-Butyn-1-al:NAD+ oxidoreductase, EC 1.2.1.3, 1.1.1.70
   H2O + NAD + 3-Butyn-1-al <=> 2 H+ + NADH + 3-Butynoate  (cytosol)
   Genes: NZ_CP016278_1_1146172_1147626 or NZ_CP016278_1_1242320_1243795 or NZ_CP016278_1_2094797_2096215 or NZ_CP016278_1_2209637_2208204 or NZ_CP016278_1_225541_226953 or NZ_CP016278_1_747398_745956

Genes: NZ_CP016278_1_1146172_1147626, NZ_CP016278_1_1242320_1243795, NZ_CP016278_1_2094797_2096215, NZ_CP016278_1_2209637_2208204, NZ_CP016278_1_225541_226953, NZ_CP016278_1_470305_468872, NZ_CP016278_1_747386_745956, NZ_CP016278_1_1242269_1243768, NZ_CP016278_1_747398_745956, NZ_CP016278_1_2094770_2096209